AGORA 1.03 Flavonifractor plautii ATCC 29863: Transport, extracellular (part 2 of 2)
Organism: Flavonifractor plautii ATCC 29863
147 reactions and 123 genes.

reaction | equation | compartment | EC | gene rule | PMID
Glycyl-L-glutamate transport via ABC system | ATP [cytosol] + Glycyl-L-glutamate [extracellular space] + H2O [cytosol] -> ADP [cytosol] + Glycyl-L-glutamate [cytosol] + H+ [cytosol] + phosphate [cytosol] | several | - | (g.26645.CDS.273 or g.26645.CDS.3030 or g.26645.CDS.1829 or g.26645.CDS.701 or g.26645.CDS.1083 or g.26645.CDS.2017 or g.26645.CDS.2801) or (g.26645.CDS.1704 or g.26645.CDS.3499) or (g.26645.CDS.956 or g.26645.CDS.2403 or g.26645.CDS.795 or g.26645.CDS.3098 or g.26645.CDS.980 or g.26645.CDS.2632 or g.26645.CDS.880 or g.26645.CDS.2058 or g.26645.CDS.863) or g.26645.CDS.2056 or (g.26645.CDS.964 or g.26645.CDS.2521 or g.26645.CDS.208 or g.26645.CDS.3743 or g.26645.CDS.496 or g.26645.CDS.2888 or g.26645.CDS.2380 or g.26645.CDS.2893 or g.26645.CDS.1841 or g.26645.CDS.2747 or g.26645.CDS.372) | -
Transport of Glycylleucine by the Apical Pept1 Amino Acid Transporters | Glycylleucine [extracellular space] + H+ [extracellular space] -> Glycylleucine [cytosol] + H+ [cytosol] | several | - | (g.26645.CDS.1083 or g.26645.CDS.273 or g.26645.CDS.3030 or g.26645.CDS.701 or g.26645.CDS.1829 or g.26645.CDS.2801 or g.26645.CDS.2017) or (g.26645.CDS.1704 or g.26645.CDS.3499) or (g.26645.CDS.956 or g.26645.CDS.2403 or g.26645.CDS.795 or g.26645.CDS.3098 or g.26645.CDS.980 or g.26645.CDS.880 or g.26645.CDS.2632 or g.26645.CDS.2058 or g.26645.CDS.863) or g.26645.CDS.2056 or (g.26645.CDS.964 or g.26645.CDS.2521 or g.26645.CDS.3743 or g.26645.CDS.208 or g.26645.CDS.496 or g.26645.CDS.2888 or g.26645.CDS.2380 or g.26645.CDS.1841 or g.26645.CDS.2893 or g.26645.CDS.2747 or g.26645.CDS.372) | -
Glycyl-L-methionine transport via ABC system | ATP [cytosol] + Glycyl-L-methionine [extracellular space] + H2O [cytosol] -> ADP [cytosol] + Glycyl-L-methionine [cytosol] + H+ [cytosol] + phosphate [cytosol] | several | - | (g.26645.CDS.2017 or g.26645.CDS.2801 or g.26645.CDS.3030 or g.26645.CDS.273 or g.26645.CDS.1829 or g.26645.CDS.701 or g.26645.CDS.1083) or (g.26645.CDS.3499 or g.26645.CDS.1704) or (g.26645.CDS.2058 or g.26645.CDS.863 or g.26645.CDS.956 or g.26645.CDS.2403 or g.26645.CDS.795 or g.26645.CDS.3098 or g.26645.CDS.980 or g.26645.CDS.2632 or g.26645.CDS.880) or g.26645.CDS.2056 or (g.26645.CDS.2747 or g.26645.CDS.1841 or g.26645.CDS.2893 or g.26645.CDS.372 or g.26645.CDS.3743 or g.26645.CDS.208 or g.26645.CDS.496 or g.26645.CDS.964 or g.26645.CDS.2521 or g.26645.CDS.2888 or g.26645.CDS.2380) | -
Glycyl-L-phenylalanine transport via ABC system | ATP [cytosol] + Glycylphenylalanine [extracellular space] + H2O [cytosol] -> ADP [cytosol] + Glycylphenylalanine [cytosol] + H+ [cytosol] + phosphate [cytosol] | several | - | (g.26645.CDS.1829 or g.26645.CDS.701 or g.26645.CDS.273 or g.26645.CDS.3030 or g.26645.CDS.1083 or g.26645.CDS.2017 or g.26645.CDS.2801) or (g.26645.CDS.1704 or g.26645.CDS.3499) or (g.26645.CDS.880 or g.26645.CDS.2632 or g.26645.CDS.980 or g.26645.CDS.795 or g.26645.CDS.3098 or g.26645.CDS.2403 or g.26645.CDS.956 or g.26645.CDS.863 or g.26645.CDS.2058) or g.26645.CDS.2056 or (g.26645.CDS.2380 or g.26645.CDS.2888 or g.26645.CDS.2521 or g.26645.CDS.964 or g.26645.CDS.496 or g.26645.CDS.3743 or g.26645.CDS.208 or g.26645.CDS.372 or g.26645.CDS.1841 or g.26645.CDS.2893 or g.26645.CDS.2747) | -
Glycyl-L-proline transport via ABC system | ATP [cytosol] + Glycylproline [extracellular space] + H2O [cytosol] -> ADP [cytosol] + Glycylproline [cytosol] + H+ [cytosol] + phosphate [cytosol] | several | - | (g.26645.CDS.1083 or g.26645.CDS.3030 or g.26645.CDS.273 or g.26645.CDS.1829 or g.26645.CDS.701 or g.26645.CDS.2801 or g.26645.CDS.2017) or (g.26645.CDS.3499 or g.26645.CDS.1704) or (g.26645.CDS.2403 or g.26645.CDS.956 or g.26645.CDS.880 or g.26645.CDS.2632 or g.26645.CDS.795 or g.26645.CDS.3098 or g.26645.CDS.980 or g.26645.CDS.2058 or g.26645.CDS.863) or g.26645.CDS.2056 or (g.26645.CDS.1841 or g.26645.CDS.2893 or g.26645.CDS.2747 or g.26645.CDS.372 or g.26645.CDS.2521 or g.26645.CDS.964 or g.26645.CDS.496 or g.26645.CDS.208 or g.26645.CDS.3743 or g.26645.CDS.2380 or g.26645.CDS.2888) | -
Glycyl-L-tyrosine transport via ABC system | ATP [cytosol] + Glycyl-L-tyrosine [extracellular space] + H2O [cytosol] -> ADP [cytosol] + Glycyl-L-tyrosine [cytosol] + H+ [cytosol] + phosphate [cytosol] | several | - | (g.26645.CDS.2801 or g.26645.CDS.2017 or g.26645.CDS.1083 or g.26645.CDS.3030 or g.26645.CDS.273 or g.26645.CDS.1829 or g.26645.CDS.701) or (g.26645.CDS.3499 or g.26645.CDS.1704) or (g.26645.CDS.3098 or g.26645.CDS.795 or g.26645.CDS.980 or g.26645.CDS.2632 or g.26645.CDS.880 or g.26645.CDS.956 or g.26645.CDS.2403 or g.26645.CDS.863 or g.26645.CDS.2058) or g.26645.CDS.2056 or (g.26645.CDS.964 or g.26645.CDS.2521 or g.26645.CDS.496 or g.26645.CDS.208 or g.26645.CDS.3743 or g.26645.CDS.2380 or g.26645.CDS.2888 or g.26645.CDS.1841 or g.26645.CDS.2893 or g.26645.CDS.2747 or g.26645.CDS.372) | -
Glycine Reversible Transport via Proton Symport | Glycine [extracellular space] + H+ [extracellular space] <-> Glycine [cytosol] + H+ [cytosol] | several | - | - | -
guanine transport in via proton symport | Guanine [extracellular space] + H+ [extracellular space] -> Guanine [cytosol] + H+ [cytosol] | several | - | - | -
H2O Transport via Diffusion | H2O [extracellular space] <-> H2O [cytosol] | several | - | unknown gene | -
hydrogen transport | Hydrogen [cytosol] <-> Hydrogen [extracellular space] | several | - | - | -
Heme transport via ABC system | ATP [cytosol] + H2O [cytosol] + Protoheme [extracellular space] -> ADP [cytosol] + H+ [cytosol] + Protoheme [cytosol] + phosphate [cytosol] | several | 3.6.3.41 | unknown gene | -
hexanesulfonate transport via ABC system | ATP [cytosol] + H2O [cytosol] + hexanesulfonate [extracellular space] -> ADP [cytosol] + H+ [cytosol] + hexanesulfonate [cytosol] + phosphate [cytosol] | several | - | unknown gene and g.26645.CDS.3293 and unknown gene | -
Mercury (Hg+2) ABC transporter | ATP [cytosol] + H2O [cytosol] + Hg2+ [cytosol] -> ADP [cytosol] + H+ [cytosol] + Hg2+ [extracellular space] + phosphate [cytosol] | several | - | g.26645.CDS.487 or g.26645.CDS.1943 or g.26645.CDS.512 or g.26645.CDS.1329 | -
L-histidine reversible transport via proton symport | H+ [extracellular space] + L-histidine [extracellular space] <-> H+ [cytosol] + L-histidine [cytosol] | several | - | - | -
Hypoxanthine Transport | Hypoxanthine [extracellular space] <-> Hypoxanthine [cytosol] | several | - | g.26645.CDS.2923 | -
L-isoleucine transport via ABC system | ATP [cytosol] + H2O [cytosol] + L-isoleucine [extracellular space] -> ADP [cytosol] + H+ [cytosol] + L-isoleucine [cytosol] + phosphate [cytosol] | several | - | g.26645.CDS.1776 or g.26645.CDS.1693 or g.26645.CDS.1653 or g.26645.CDS.1926 or g.26645.CDS.1532 | -
L-isoleucine reversible transport via proton symport | H+ [extracellular space] + L-isoleucine [extracellular space] <-> H+ [cytosol] + L-isoleucine [cytosol] | several | - | (g.26645.CDS.3204 or g.26645.CDS.1506) or g.26645.CDS.3102 | -
isethionate transport via ABC system | ATP [cytosol] + H2O [cytosol] + Isethionic acid [extracellular space] -> ADP [cytosol] + H+ [cytosol] + Isethionic acid [cytosol] + phosphate [cytosol] | several | - | unknown genes and g.26645.CDS.3293 | -
L-cysteate transport via ABC system | L-cysteate(1-) [extracellular space] + ATP [cytosol] + H2O [cytosol] -> L-cysteate(1-) [cytosol] + ADP [cytosol] + H+ [cytosol] + phosphate [cytosol] | several | - | unknown genes and g.26645.CDS.3293 | -
L-leucine transport via ABC system | ATP [cytosol] + H2O [cytosol] + L-leucine [extracellular space] -> ADP [cytosol] + H+ [cytosol] + L-leucine [cytosol] + phosphate [cytosol] | several | - | g.26645.CDS.1776 or g.26645.CDS.1693 or g.26645.CDS.1653 or g.26645.CDS.1926 or g.26645.CDS.1532 | -
L-leucine reversible transport via proton symport | H+ [extracellular space] + L-leucine [extracellular space] <-> H+ [cytosol] + L-leucine [cytosol] | several | - | (g.26645.CDS.1506 or g.26645.CDS.3204) or g.26645.CDS.3102 | -
L-lysine reversible transport via proton symport | H+ [extracellular space] + L-lysinium(1+) [extracellular space] <-> H+ [cytosol] + L-lysinium(1+) [cytosol] | several | - | - | -
maltohexaose transport via ABC system | ATP [cytosol] + H2O [cytosol] + Maltohexaose [extracellular space] -> ADP [cytosol] + H+ [cytosol] + Maltohexaose [cytosol] + phosphate [cytosol] | several | - | g.26645.CDS.1598 | -
Maltotriose transport via ABC system | ATP [cytosol] + H2O [cytosol] + maltotriose [extracellular space] -> ADP [cytosol] + H+ [cytosol] + maltotriose [cytosol] + phosphate [cytosol] | several | 3.6.3 | unknown genes and g.26645.CDS.1598 and unknown gene | -
maltose transport via ABC system | ATP [cytosol] + H2O [cytosol] + Maltose [extracellular space] -> ADP [cytosol] + H+ [cytosol] + Maltose [cytosol] + phosphate [cytosol] | several | 3.6.3.19 | g.26645.CDS.1598 or g.26645.CDS.1598 | -
L-methionyl-L-alanine transport via ABC system | ATP [cytosol] + H2O [cytosol] + L-methionyl-L-alanine [extracellular space] -> ADP [cytosol] + H+ [cytosol] + L-methionyl-L-alanine [cytosol] + phosphate [cytosol] | several | - | (g.26645.CDS.3030 or g.26645.CDS.273 or g.26645.CDS.1829 or g.26645.CDS.701 or g.26645.CDS.1083 or g.26645.CDS.2017 or g.26645.CDS.2801) or (g.26645.CDS.1704 or g.26645.CDS.3499) or (g.26645.CDS.2632 or g.26645.CDS.880 or g.26645.CDS.795 or g.26645.CDS.3098 or g.26645.CDS.980 or g.26645.CDS.2403 or g.26645.CDS.956 or g.26645.CDS.863 or g.26645.CDS.2058) or g.26645.CDS.2056 or (g.26645.CDS.2747 or g.26645.CDS.1841 or g.26645.CDS.2893 or g.26645.CDS.372 or g.26645.CDS.496 or g.26645.CDS.3743 or g.26645.CDS.208 or g.26645.CDS.964 or g.26645.CDS.2521 or g.26645.CDS.2380 or g.26645.CDS.2888) | -
D-methionine transport via ABC system | ATP [cytosol] + H2O [cytosol] + D-Methionine [extracellular space] -> ADP [cytosol] + H+ [cytosol] + D-Methionine [cytosol] + phosphate [cytosol] | several | - | (g.26645.CDS.50 or g.26645.CDS.1260) and unknown gene and (g.26645.CDS.413 or g.26645.CDS.1393) | -
L-methionine S-oxide transport via ABC system | ATP [cytosol] + H2O [cytosol] + L-Methionine Sulfoxide [extracellular space] -> ADP [cytosol] + H+ [cytosol] + L-Methionine Sulfoxide [cytosol] + phosphate [cytosol] | several | - | (g.26645.CDS.50 or g.26645.CDS.1260) and (g.26645.CDS.413 or g.26645.CDS.1393) and unknown gene | -
L-methionine R-oxide transport via ABC system | ATP [cytosol] + H2O [cytosol] + L-methionine-R-sulfoxide [extracellular space] -> ADP [cytosol] + H+ [cytosol] + L-methionine-R-sulfoxide [cytosol] + phosphate [cytosol] | several | - | (g.26645.CDS.50 or g.26645.CDS.1260) and (g.26645.CDS.413 or g.26645.CDS.1393) and unknown gene | -
L-methionine transport via ABC system | ATP [cytosol] + H2O [cytosol] + L-methionine [extracellular space] -> ADP [cytosol] + H+ [cytosol] + L-methionine [cytosol] + phosphate [cytosol] | several | - | unknown gene and (g.26645.CDS.413 or g.26645.CDS.1393) and (g.26645.CDS.1260 or g.26645.CDS.50) | -
magnesium transport via ABC system | ATP [cytosol] + H2O [cytosol] + magnesium [extracellular space] -> ADP [cytosol] + H+ [cytosol] + magnesium [cytosol] + phosphate [cytosol] | several | 3.6.3.2 | unknown gene | -
Menaquinone secretion (menaquinone 7) | Menaquinone 7 [extracellular space] -> Menaquinone 7 [cytosol] | several | - | unknown gene | -
manganese transport in via proton symport | H+ [extracellular space] + Mn2+ [extracellular space] -> H+ [cytosol] + Mn2+ [cytosol] | several | - | unknown gene | -
MOPS transport via ABC system | ATP [cytosol] + H2O [cytosol] + 3-(n-Morpholino)Propanesulfonic Acid [extracellular space] -> ADP [cytosol] + H+ [cytosol] + 3-(n-Morpholino)Propanesulfonic Acid [cytosol] + phosphate [cytosol] | several | - | unknown gene and g.26645.CDS.3293 and unknown gene | -
methanesulfonate transport via ABC system (periplasm) | ATP [cytosol] + H2O [cytosol] + methanesulfonate [extracellular space] -> ADP [cytosol] + H+ [cytosol] + methanesulfonate [cytosol] + phosphate [cytosol] | several | - | unknown genes and g.26645.CDS.3293 | -
Nitrogen transport, diffusion | Nitrogen [extracellular space] <-> Nitrogen [cytosol] | several | - | - | -
Nicotinic acid transport by proton symport reversible | H+ [cytosol] + Nicotinate [cytosol] <-> H+ [extracellular space] + Nicotinate [extracellular space] | several | - | - | -
Sodium Proton Antiporter (H:Na Is 1:1) | H+ [extracellular space] + Sodium [cytosol] <-> H+ [cytosol] + Sodium [extracellular space] | several | - | (g.26645.CDS.1919 or g.26645.CDS.2082 or g.26645.CDS.1478) or (g.26645.CDS.2867 and (g.26645.CDS.1478 or g.26645.CDS.2082 or g.26645.CDS.1919)) | -
Transport of Ammonium ion | Ammonium [extracellular space] <-> Ammonium [cytosol] | several | - | - | -
nitrate transport via ABC system | ATP [cytosol] + H2O [cytosol] + Nitrate [extracellular space] -> ADP [cytosol] + H+ [cytosol] + Nitrate [cytosol] + phosphate [cytosol] | several | - | g.26645.CDS.3048 | -
O2 Transport (Diffusion) | O2 [extracellular space] <-> O2 [cytosol] | several | - | unknown gene | -
Octadecanoate transport via proton symport | H+ [extracellular space] + octadecanoate (n-C18:0) [extracellular space] -> H+ [cytosol] + octadecanoate (n-C18:0) [cytosol] | several | - | unknown gene | -
Lead (Pb+2) ABC transporter | ATP [cytosol] + H2O [cytosol] + Lead [cytosol] -> ADP [cytosol] + H+ [cytosol] + Lead [extracellular space] + phosphate [cytosol] | several | - | g.26645.CDS.1943 or g.26645.CDS.487 or g.26645.CDS.512 or g.26645.CDS.1329 | -
L-phenylalanine reversible transport via proton symport | H+ [extracellular space] + L-phenylalanine [extracellular space] <-> H+ [cytosol] + L-phenylalanine [cytosol] | several | - | - | -
phosphate transport via ABC system | ATP [cytosol] + H2O [cytosol] + phosphate [extracellular space] -> ADP [cytosol] + H+ [cytosol] + 2 phosphate [cytosol] | several | 3.6.3.27 | g.26645.CDS.1762 and g.26645.CDS.1538 and g.26645.CDS.1214 and g.26645.CDS.1931 | -
Transport of Orthophosphate | H+ [extracellular space] + phosphate [extracellular space] <-> H+ [cytosol] + phosphate [cytosol] | several | - | g.26645.CDS.367 | -
PIt7ir | 3 Sodium [extracellular space] + phosphate [extracellular space] -> 3 Sodium [cytosol] + phosphate [cytosol] | several | - | g.26645.CDS.1146 or g.26645.CDS.2473 | -
propionate transporter, irreversible | propionate [cytosol] -> propionate [extracellular space] | several | - | - | -
Diphosphate export via proton symport | H+ [cytosol] + Diphosphate [cytosol] -> H+ [extracellular space] + Diphosphate [extracellular space] | several | - | g.26645.CDS.367 | -
L-proline transport via ABC system | ATP [cytosol] + H2O [cytosol] + L-proline [extracellular space] -> ADP [cytosol] + H+ [cytosol] + phosphate [cytosol] + L-proline [cytosol] | several | - | g.26645.CDS.1184 or g.26645.CDS.864 | -
Putrescine-ABC transport | ATP [cytosol] + H2O [cytosol] + Putrescine [extracellular space] -> ADP [cytosol] + H+ [cytosol] + phosphate [cytosol] + Putrescine [cytosol] | several | 3.6.3.31 | g.26645.CDS.1040 and g.26645.CDS.1145 and unknown genes and g.26645.CDS.1564 and g.26645.CDS.1775 and unknown gene | -
Pyridoxamine transport via ECF transporter | ATP [cytosol] + H2O [cytosol] + Pyridoxamine [extracellular space] -> ADP [cytosol] + H+ [cytosol] + phosphate [cytosol] + Pyridoxamine [cytosol] | several | - | - | -
Pyridoxine transport via ECF transporter | ATP [cytosol] + H2O [cytosol] + Pyridoxine [extracellular space] -> ADP [cytosol] + H+ [cytosol] + phosphate [cytosol] + Pyridoxine [cytosol] | several | - | - | -
Pyridoxal transport via ECF transporter | ATP [cytosol] + H2O [cytosol] + Pyridoxal [extracellular space] -> ADP [cytosol] + H+ [cytosol] + phosphate [cytosol] + Pyridoxal [cytosol] | several | - | - | -
Ubiquinone-8 uptake via ABC transporter | ATP [cytosol] + H2O [cytosol] + Ubiquinone-8 [extracellular space] -> ADP [cytosol] + H+ [cytosol] + phosphate [cytosol] + Ubiquinone-8 [cytosol] | several | - | - | -
riboflavin transport in via proton symport reversible | H+ [extracellular space] + Riboflavin [extracellular space] <-> H+ [cytosol] + Riboflavin [cytosol] | several | - | g.26645.CDS.2370 or g.26645.CDS.813 | -
L-serine reversible transport via proton symport | H+ [extracellular space] + L-serine [extracellular space] <-> H+ [cytosol] + L-serine [cytosol] | several | - | - | -
Siroheme transport via ABC system | ATP [cytosol] + H2O [cytosol] + Siroheme [extracellular space] -> ADP [cytosol] + H+ [cytosol] + phosphate [cytosol] + Siroheme [cytosol] | several | - | - | -
sulfate transport in via proton symport | H+ [extracellular space] + sulfate [extracellular space] <-> H+ [cytosol] + sulfate [cytosol] | several | - | unknown gene | -
spermidine transport via ABC system | ATP [cytosol] + H2O [cytosol] + Spermidine [extracellular space] -> ADP [cytosol] + H+ [cytosol] + phosphate [cytosol] + Spermidine [cytosol] | several | 3.6.3.31 | unknown gene and g.26645.CDS.1145 and g.26645.CDS.1040 and unknown gene and g.26645.CDS.1775 and unknown gene and g.26645.CDS.1564 | -
succinate transport via proton symport | H+ [extracellular space] + Succinate [extracellular space] <-> H+ [cytosol] + Succinate [cytosol] | several | - | - | -
sucrose transport in via proton symport | H+ [extracellular space] + Sucrose [extracellular space] -> H+ [cytosol] + Sucrose [cytosol] | several | - | - | -
sulfoacetate transport via ABC system | ATP [cytosol] + H2O [cytosol] + sulfoacetate [extracellular space] -> ADP [cytosol] + H+ [cytosol] + phosphate [cytosol] + sulfoacetate [cytosol] | several | - | unknown gene and g.26645.CDS.3293 and unknown gene | -
taurine transport via ABC system | ATP [cytosol] + H2O [cytosol] + Taurine [extracellular space] -> ADP [cytosol] + H+ [cytosol] + phosphate [cytosol] + Taurine [cytosol] | several | 3.6.3.36 | unknown genes and g.26645.CDS.3293) or g.26645.CDS.3048 | -
thiamine transport via ABC system | ATP [cytosol] + H2O [cytosol] + Thiamin [extracellular space] -> ADP [cytosol] + H+ [cytosol] + phosphate [cytosol] + Thiamin [cytosol] | several | - | unknown gene and g.26645.CDS.364 and unknown gene | -
Thiamine Transport in via Proton Antiport | H+ [cytosol] + Thiamin [extracellular space] <-> H+ [extracellular space] + Thiamin [cytosol] | several | - | g.26645.CDS.3251 | -
L-threonine reversible transport via proton symport | H+ [extracellular space] + L-threonine [extracellular space] <-> H+ [cytosol] + L-threonine [cytosol] | several | - | - | -
L-tryptophan reversible transport via proton symport | H+ [extracellular space] + L-tryptophan [extracellular space] <-> H+ [cytosol] + L-tryptophan [cytosol] | several | - | unknown gene | -
L-tyrosine reversible transport via proton symport | H+ [extracellular space] + L-tyrosine [extracellular space] <-> H+ [cytosol] + L-tyrosine [cytosol] | several | - | - | -
uracil transport in via proton symport | H+ [extracellular space] + uracil [extracellular space] -> H+ [cytosol] + uracil [cytosol] | several | - | g.26645.CDS.3251 or g.26645.CDS.888 | -
L-valine transport via ABC system | ATP [cytosol] + H2O [cytosol] + L-valine [extracellular space] -> ADP [cytosol] + H+ [cytosol] + phosphate [cytosol] + L-valine [cytosol] | several | - | g.26645.CDS.1776 or g.26645.CDS.1693 or g.26645.CDS.1653 or g.26645.CDS.1926 or g.26645.CDS.1532 | -
L-valine reversible transport via proton symport | H+ [extracellular space] + L-valine [extracellular space] <-> H+ [cytosol] + L-valine [cytosol] | several | - | (g.26645.CDS.1506 or g.26645.CDS.3204) or g.26645.CDS.3102 | -
xanthine transport in via proton symport | H+ [extracellular space] + Xanthine [extracellular space] -> H+ [cytosol] + Xanthine [cytosol] | several | - | g.26645.CDS.951 | -
Active Transport | Citrate [extracellular space] + H+ [extracellular space] <-> Citrate [cytosol] + H+ [cytosol] | several | - | g.26645.CDS.451 | -
Major Facilitator (Mfs) Tcdb:2.A.18.6.3 | L-glutamate(1-) [extracellular space] + Sodium [extracellular space] -> L-glutamate(1-) [cytosol] + Sodium [cytosol] | several | - | g.26645.CDS.3453 or (g.26645.CDS.1545 or g.26645.CDS.1155) | -
Major Facilitator(MFS) TCDB:2.A.1.14.6 | Chloride [extracellular space] <-> Chloride [cytosol] | several | - | unknown gene | -
Copper transport via ABC system | ATP [cytosol] + Cu2+ [extracellular space] + H2O [cytosol] -> ADP [cytosol] + Cu2+ [cytosol] + H+ [cytosol] + phosphate [cytosol] | several | 3.6.3.4 | g.26645.CDS.1329 or g.26645.CDS.487 or g.26645.CDS.1943 or g.26645.CDS.512 | -
Copper export via ATPase | ATP [cytosol] + Cu2+ [cytosol] + H2O [cytosol] -> ADP [cytosol] + Cu2+ [extracellular space] + H+ [cytosol] + phosphate [cytosol] | several | 3.6.3, 3.6.3.4 | g.26645.CDS.512 or g.26645.CDS.487 or g.26645.CDS.1943 or g.26645.CDS.1329 | -
D-ribose transport out via ABC system | ATP [cytosol] + H2O [cytosol] + D-ribose [cytosol] -> ADP [cytosol] + H+ [cytosol] + phosphate [cytosol] + D-ribose [extracellular space] | several | - | g.26645.CDS.2944 and g.26645.CDS.1218 and (g.26645.CDS.76 or g.26645.CDS.2856) and (g.26645.CDS.2495 or g.26645.CDS.905 or g.26645.CDS.3370) | -
D-ribose transport via ABC system | ATP [cytosol] + H2O [cytosol] + D-ribose [extracellular space] -> ADP [cytosol] + H+ [cytosol] + phosphate [cytosol] + D-ribose [cytosol] | several | 3.6.3.17 | (g.26645.CDS.2495 or g.26645.CDS.3370 or g.26645.CDS.905) and (g.26645.CDS.76 or g.26645.CDS.2856) and g.26645.CDS.2944 and g.26645.CDS.1218 | -